One subsystem of BC03LN_87 (blhansen/GEM_method_review), a genome-scale metabolic model of an organism or community that the file does not name: 6 reactions and 19 genes.
The model file names no subsystems; reactions are grouped by the subsystem or pathway that their identifiers have in BiGG, VMH, KEGG or MetaCyc, so a group may be only a fragment of its pathway.

- ATP(4-) + 2-deoxy-D-ribose -> 2-deoxy-D-ribose 5-phosphate(2-) + ADP(3-) + proton in the cytoplasm. Deoxyribokinase (EC 2.7.1.15), encoded by HGNC:30325.
- 2-deoxy-D-ribose 5-phosphate(2-) -> acetaldehyde + glyceraldehyde 3-phosphate(2-) in the cytoplasm. deoxyribose-phosphate aldolase (EC 4.1.2.4), encoded by HGNC:24269.
- acetaldehyde + water + NAD(1-) -> acetate + 2 proton + NADH(2-) in the cytoplasm. aldehyde dehydrogenase (acetaldehyde, NAD) (EC 1.2.1.3, 1.2.1.5), encoded by HGNC:15472 or HGNC:402 or HGNC:403 or HGNC:405 or HGNC:407 or HGNC:409 or HGNC:410 or HGNC:411 or HGNC:412 or HGNC:877.
- ATP(4-) + D-fructose -> ADP(3-) + D-fructose 6-phosphate(2-) + proton in the cytoplasm. hexokinase (D-fructose:ATP) (EC 2.7.1.1, 2.7.1.4), encoded by HGNC:23302 or HGNC:4195 or HGNC:4922 or HGNC:4923 or HGNC:4925.
- alpha-D-ribose 1-phosphate(2-) <-> alpha-D-ribofuranose 5-phosphate in the cytoplasm. phosphopentomutase (EC 5.4.2, 5.4.2.2, 5.4.2.7), encoded by HGNC:8905 or HGNC:8906.
- ATP(4-) + D-ribose -> ADP(3-) + proton + alpha-D-ribofuranose 5-phosphate in the cytoplasm. ribokinase (EC 2.7.1.15), encoded by HGNC:30325.

Genes: HGNC:15472, HGNC:402, HGNC:403, HGNC:405, HGNC:407, HGNC:409, HGNC:410, HGNC:411, HGNC:412, HGNC:877, HGNC:30325, HGNC:24269, HGNC:23302, HGNC:4195, HGNC:4922, HGNC:4923, HGNC:4925, HGNC:8905, HGNC:8906

Subsystem: Alternate Carbon Metabolism